Lreu_draft_3_refined_part02 (Lactobacillus_reuteri_MM41A_GEM): Alternate Carbon Metabolism
Organism: Limosilactobacillus reuteri
58 reactions and 100 genes.
The model file names no subsystems; reactions are grouped by the subsystem or pathway that their identifiers have in BiGG, VMH, KEGG or MetaCyc, so a group may be only a fragment of its pathway.

- Adenosine + H2O => Adenine + D-Ribose in the cytosol. Adenosine hydrolase (EC 3.2.2.1, 3.2.2.7, 3.2.2.8), encoded by MBLCLPDI_01814 or lp_2825_missing or MBLCLPDI_00108.
- ATP + D-Ribose => ADP + H+ + Alpha-D-Ribose 5-phosphate in the cytosol. Ribokinase (EC 2.7.1.15), encoded by MBLCLPDI_00172 or MBLCLPDI_00445 or lp_3660_missing or lp_0500_missing or MBLCLPDI_01422.
- Alpha-D-Ribose 1-phosphate <=> Alpha-D-Ribose 5-phosphate in the cytosol. Phosphopentomutase (EC 5.4.2.2, 5.4.2.7, 5.4.2.-), encoded by MBLCLPDI_00118 or MBLCLPDI_00196.
- H2O + Alpha-D-Ribose 5-phosphate => Phosphate + D-Ribose in the cytosol. Ribose 5-phosphate phosphatase, encoded by b2293_missing or b2690_missing or MBLCLPDI_00595 or MBLCLPDI_00614 or MBLCLPDI_00241.
- D-Glyceraldehyde + H+ + Nicotinamide adenine dinucleotide - reduced <=> Glycerol + Nicotinamide adenine dinucleotide in the cytosol. Alcohol dehydrogenase (glycerol) (EC 1.1.1.21, 1.1.1.72), encoded by MBLCLPDI_01747 or MBLCLPDI_01648 or MBLCLPDI_00350 or MBLCLPDI_00399 or MBLCLPDI_01747 or MBLCLPDI_01747 or lp_1665_missing.
- Glycerol + Nicotinamide adenine dinucleotide => Dihydroxyacetone + H+ + Nicotinamide adenine dinucleotide - reduced in the cytosol. Glycerol dehydrogenase (EC 1.1.1.6), encoded by MBLCLPDI_02000.
- Dihydroxyacetone + Phosphoenolpyruvate => Dihydroxyacetone phosphate + Pyruvate in the cytosol. Dihydroxyacetone phosphotransferase (EC 2.7.1.121), encoded by (MBLCLPDI_01476 and LLMG_RS01350_missing and LLMG_RS01335_missing and LLMG_RS01355_missing and MBLCLPDI_00506) or (b2415_missing and b1198_missing and b1200_missing and MBLCLPDI_01475 and b1199_missing) or (lp_0166_missing and lp_0169_missing and lp_0170_missing and MBLCLPDI_01476 and MBLCLPDI_00506) or (lp_0168_missing and lp_0169_missing and lp_0170_missing and MBLCLPDI_01476 and MBLCLPDI_00506).
- Dihydroxyacetone phosphate + H2O => Dihydroxyacetone + Phosphate in the cytosol. Alkaline phosphatase (EC 3.1.3.1, 3.1.3.-, 3.1.3.2), encoded by MBLCLPDI_01928 or MBLCLPDI_01999.
- Glycerol 3-phosphate + Nicotinamide adenine dinucleotide phosphate <=> Dihydroxyacetone phosphate + H+ + Nicotinamide adenine dinucleotide phosphate - reduced in the cytosol. Glycerol-3-phosphate dehydrogenase (NADP) (EC 1.1.1.94), encoded by MBLCLPDI_00402.
- D-Tagatose 1,6-biphosphate <=> Dihydroxyacetone phosphate + Glyceraldehyde 3-phosphate in the cytosol. Tagatose-bisphosphate aldolase (EC 4.1.2.40), encoded by (b3132_missing and MBLCLPDI_00256) or (b2095_missing and b2096_missing).
- ATP + Glycerol => ADP + Glycerol 3-phosphate + H+ in the cytosol. Glycerol kinase (EC 2.7.1.30), encoded by LLMG_RS05335_missing or MBLCLPDI_01192 or lp_0834_missing or MBLCLPDI_01192.
- Glycerol 3-phosphate + H2O => Glycerol + Phosphate in the cytosol. Glycerol-3-phosphatase (EC 3.1.3.21), encoded by MBLCLPDI_00595 or MBLCLPDI_00614.
- L-Arabinose <=> L-Ribulose in the cytosol. L-arabinose isomerase (EC 5.3.1.4, 5.3.1.5), encoded by MBLCLPDI_00532.
- ATP + L-Ribulose => ADP + H+ + L-Ribulose 5-phosphate in the cytosol. L-ribulokinase (L-ribulose) (EC 2.7.1.16), encoded by MBLCLPDI_00530.
- L-Ribulose 5-phosphate <=> D-Xylulose 5-phosphate in the cytosol. L-ribulose-phosphate 4-epimerase (EC 5.1.3.4), encoded by b4198_missing or MBLCLPDI_00531 or b3583_missing.
- 6-Phospho-beta-D-glucosyl-(1,4)-D-glucose + H2O => D-Glucose 6-phosphate + D-Glucose in the cytosol. 6-phospho-beta-glucosidase, encoded by MBLCLPDI_02076.
- D-Glucose 1-phosphate <=> D-Glucose 6-phosphate in the cytosol. Phosphoglucomutase (EC 5.4.2.2, 5.4.2.5, 5.4.2.8), encoded by MBLCLPDI_00450 or b0688_missing or b2690_missing or MBLCLPDI_00060 or MBLCLPDI_00411.
- Acetyl-CoA + D-Glucose <=> 6-Acetyl-D-glucose + Coenzyme A in the cytosol. D-glucose O-acetyltransferase (EC 2.3.1.79), encoded by MBLCLPDI_00533.
- Phosphate + Trehalose <=> Beta D Glucose 1 phosphate + D-Glucose in the cytosol. maltose phosphorylase, encoded by MBLCLPDI_00059.
- Cytidine + H2O => Cytosine + D-Ribose in the cytosol. Cytidine hydrolase (EC 3.2.2.3, 3.2.2.8), encoded by MBLCLPDI_00963 or b2162_missing or MBLCLPDI_00108.
- 2,5-diketo-D-gluconate + H+ + Nicotinamide adenine dinucleotide phosphate - reduced => 2-Dehydro-L-gulonate + Nicotinamide adenine dinucleotide phosphate in the cytosol. 2,5-diketo-D-gluconate reductase, encoded by MBLCLPDI_02063 or b0207_missing or MBLCLPDI_02063 or MBLCLPDI_01942 or MBLCLPDI_00534 or MBLCLPDI_01029.
- 2,5-diketo-D-gluconate + H+ + Nicotinamide adenine dinucleotide - reduced => 5-Dehydro-D-gluconate + Nicotinamide adenine dinucleotide in the cytosol. 2,5-diketo-D-gluconate reductase (NADH), encoded by MBLCLPDI_02063 or MBLCLPDI_01942 or MBLCLPDI_00534 or MBLCLPDI_01029.
- 2,5-diketo-D-gluconate + H+ + Nicotinamide adenine dinucleotide phosphate - reduced => 5-Dehydro-D-gluconate + Nicotinamide adenine dinucleotide phosphate in the cytosol. 2,5-diketo-D-gluconate reductase (NADPH) (EC 1.1.1.-, 1.1.1.215), encoded by MBLCLPDI_02063 or MBLCLPDI_01942 or MBLCLPDI_00534 or MBLCLPDI_01029.
- ATP + Deoxyribose => 2-Deoxy-D-ribose 5-phosphate + ADP + H+ in the cytosol. Deoxyribokinase (EC 2.7.1.15), encoded by MBLCLPDI_00172 or MBLCLPDI_00445 or lp_0500_missing or MBLCLPDI_01422 or lp_3660_missing.
- 2-Deoxy-D-ribose 5-phosphate => Acetaldehyde + Glyceraldehyde 3-phosphate in the cytosol. Deoxyribose-phosphate aldolase (EC 4.1.2.4), encoded by MBLCLPDI_00117.
- Acetaldehyde + H2O + Nicotinamide adenine dinucleotide => Acetate + 2 H+ + Nicotinamide adenine dinucleotide - reduced in the cytosol. aldehyde dehydrogenase (acetaldehyde, NAD) (EC 1.2.1.3, 1.2.1.5), encoded by MBLCLPDI_00350.
- 2-Deoxy-D-ribose 1-phosphate <=> 2-Deoxy-D-ribose 5-phosphate in the cytosol. Phosphopentomutase 2 (deoxyribose) (EC 5.4.2.7), encoded by MBLCLPDI_00118 or MBLCLPDI_00196.
- D-Erythrose 4-phosphate + H2O => D-erythrose + Phosphate in the cytosol. Erythrose-4-phosphate phosphatase, encoded by b3826_missing or b2293_missing or MBLCLPDI_00595 or b2690_missing or b1727_missing.
- D-Fructose 1-phosphate + H2O => D-Fructose + Phosphate in the cytosol. D-fructose 1-phosphate phosphatase, encoded by MBLCLPDI_00595 or b2690_missing or b2293_missing or MBLCLPDI_00241.
- ATP + D-Fructose => ADP + D-Fructose 6-phosphate + H+ in the cytosol. Hexokinase (D-fructose:ATP) (EC 2.7.1.4, 2.7.1.1), encoded by MBLCLPDI_00994.
- D-Fructose 6-phosphate + H2O => D-Fructose + Phosphate in the cytosol. D-fructose 6-phosphate phosphatase, encoded by b2293_missing or MBLCLPDI_00241 or MBLCLPDI_00595 or b2690_missing or b3826_missing.
- D-Mannitol 1-phosphate + Nicotinamide adenine dinucleotide <=> D-Fructose 6-phosphate + H+ + Nicotinamide adenine dinucleotide - reduced in the cytosol. mannitol-1-phosphate 5-dehydrogenase (EC 1.1.1.17), encoded by MBLCLPDI_01965.
- D-Mannose 6-phosphate <=> D-Fructose 6-phosphate in the cytosol. Mannose-6-phosphate isomerase (EC 5.3.1.8), encoded by MBLCLPDI_01733.
- D-Glucosamine 6-phosphate + H2O => D-Fructose 6-phosphate + Ammonium in the cytosol. Glucosamine-6-phosphate deaminase (EC 3.5.99.6), encoded by MBLCLPDI_01155.
- H2O + Melibiose => D-Galactose + D-Glucose in the cytosol. a-galactosidase (melibiose) (EC 3.2.1.20, 3.2.1.22), encoded by MBLCLPDI_00997.
- ATP + D-Galactose <=> ADP + Alpha-D-Galactose 1-phosphate + H+ in the cytosol. Galactokinase (EC 2.7.1.6), encoded by MBLCLPDI_01933.
- Gamma-glutamyl-gamma aminobutyric acid + H2O => 4-Aminobutanoate + L-Glutamate in the cytosol. Gamma-glutamyl-gamma-aminobutyric acid hydrolase (EC 3.5.1.94), encoded by MBLCLPDI_00068.
- ATP + D Gluconate => 6-Phospho-D-gluconate + ADP + H+ in the cytosol. Gluconokinase (EC 2.7.1.12), encoded by MBLCLPDI_00882.
- H2O + Lactose => D-Galactose + D-Glucose in the cytosol. B-galactosidase (EC 3.2.1.108, 3.2.1.23), encoded by MBLCLPDI_00315 or MBLCLPDI_00316 or MBLCLPDI_01212.
- H2O + Maltoheptaose => D-Glucose + Maltohexaose in the cytosol. Maltodextrin glucosidase (maltoheptaose) (EC 3.2.1.20), encoded by MBLCLPDI_01769.
- H2O + Maltohexaose => D-Glucose + Maltopentaose in the cytosol. Maltodextrin glucosidase (maltohexaose) (EC 3.2.1.20), encoded by MBLCLPDI_01769.
- H2O + Maltopentaose => D-Glucose + Maltotetraose in the cytosol. Maltodextrin glucosidase (maltopentaose) (EC 3.2.1.20, 3.2.1.74), encoded by MBLCLPDI_01769.
- H2O + Maltotetraose => D-Glucose + Maltotriose in the cytosol. Maltodextrin glucosidase (maltotetraose), encoded by MBLCLPDI_01769.
- H2O + Maltotriose => D-Glucose + Maltose in the cytosol. Maltodextrin glucosidase (maltotriose) (EC 3.2.1.20), encoded by MBLCLPDI_01769.
- Acetyl-CoA + Maltose => Acetyl-maltose + Coenzyme A in the cytosol. Maltose O-acetyltransferase (EC 2.3.1.79), encoded by MBLCLPDI_00461 or LLMG_RS08595_missing or MBLCLPDI_00533 or lp_2550_missing or lp_2878_missing or MBLCLPDI_00533.
- 2-Phosphoglycolate + H2O => Glycolate + Phosphate in the cytosol. phosphoglycolate phosphatase (EC 3.1.3.18), encoded by MBLCLPDI_01808.
- D-Mannose 1-phosphate <=> D-Mannose 6-phosphate in the cytosol. phosphomannomutase (EC 5.4.2.8), encoded by MBLCLPDI_00411.
- H2O + D-Mannose 6-phosphate => D-Mannose + Phosphate in the cytosol. Mannose 6-phosphate phosphatase, encoded by MBLCLPDI_00241 or MBLCLPDI_00595 or b1727_missing or b3826_missing.
- (R)-Propane-1,2-diol => H2O + Propanal in the cytosol. propanediol dehydratase (EC 4.2.1.28), encoded by MBLCLPDI_01901 and MBLCLPDI_01902 and MBLCLPDI_01903.
- Phosphate + Propanoyl-CoA => Coenzyme A + Propanoyl phosphate in the cytosol. Phosphate acetyltransferase (EC 2.3.1.222, 2.3.1.8), encoded by MBLCLPDI_00439 or MBLCLPDI_01896.
- H2O + Sucrose => D-Fructose + D-Glucose in the cytosol. alpha-glucoside glucohydrolase (EC 2.4.1.10, 2.4.1.4, 2.4.1.9), encoded by MBLCLPDI_01142.
- H2O + Alpha,alpha'-Trehalose 6-phosphate => D-Glucose 6-phosphate + D-Glucose in the cytosol. Trehalose-6-phosphate hydrolase (EC 3.2.1.93, 3.2.1.122), encoded by MBLCLPDI_00088.
- UDPglucose <=> UDPgalactose in the cytosol. UDPglucose 4-epimerase (EC 5.1.3.2), encoded by MBLCLPDI_00368 or lp_1200_missing or lp_2105_missing or lp_3481_missing.
- Nicotinamide adenine dinucleotide + (-)-Ureidoglycolate => H+ + Nicotinamide adenine dinucleotide - reduced + Oxalureate in the cytosol. Ureidoglycolate dehydrogenase (EC 1.1.1.154, 1.1.1.350), encoded by MBLCLPDI_00802.
- H2O + Uridine => D-Ribose + Uracil in the cytosol. Uridine hydrolase (EC 3.2.2.3), encoded by MBLCLPDI_00963 or b2162_missing or MBLCLPDI_00108.
- ATP + D-Xylulose => ADP + H+ + D-Xylulose 5-phosphate in the cytosol. Xylulokinase (EC 2.7.1.17), encoded by b0063_missing or MBLCLPDI_00882 or MBLCLPDI_00465.
- Formyl-CoA(4-) + Oxalate <=> Formate + Oxalyl-CoA in the cytosol. Formyl-CoA Transferase (EC 2.8.3.16), encoded by MBLCLPDI_00545.
- H+ + Oxalyl-CoA => CO2 + Formyl-CoA(4-) in the cytosol. Oxalyl-CoA decarboxylase (EC 4.1.1.8), encoded by MBLCLPDI_00544.

Genes: MBLCLPDI_01814, lp_2825_missing, MBLCLPDI_00108, MBLCLPDI_01747, MBLCLPDI_01648, MBLCLPDI_00350, MBLCLPDI_00399, lp_1665_missing, MBLCLPDI_01928, MBLCLPDI_01999, MBLCLPDI_00532, MBLCLPDI_02076, MBLCLPDI_00963, b2162_missing, MBLCLPDI_01476, LLMG_RS01350_missing, LLMG_RS01335_missing, LLMG_RS01355_missing, MBLCLPDI_00506, b2415_missing, b1198_missing, b1200_missing, MBLCLPDI_01475, b1199_missing, lp_0166_missing, lp_0169_missing, lp_0170_missing, lp_0168_missing, MBLCLPDI_02063, b0207_missing, MBLCLPDI_01942, MBLCLPDI_00534, MBLCLPDI_01029, MBLCLPDI_00172, MBLCLPDI_00445, lp_0500_missing, MBLCLPDI_01422, lp_3660_missing, MBLCLPDI_00117, b3826_missing, b2293_missing, MBLCLPDI_00595, b2690_missing, b1727_missing, MBLCLPDI_00241, MBLCLPDI_00545, MBLCLPDI_00402, MBLCLPDI_00614, MBLCLPDI_01155, MBLCLPDI_01933, MBLCLPDI_00997, MBLCLPDI_00068, MBLCLPDI_00533, MBLCLPDI_02000, LLMG_RS05335_missing, MBLCLPDI_01192, lp_0834_missing, MBLCLPDI_00882, MBLCLPDI_00994, MBLCLPDI_00315, MBLCLPDI_00316, MBLCLPDI_01212, MBLCLPDI_01965, MBLCLPDI_00461, LLMG_RS08595_missing, lp_2550_missing, lp_2878_missing, MBLCLPDI_01733, MBLCLPDI_01769, MBLCLPDI_00544, MBLCLPDI_01808, MBLCLPDI_00450, b0688_missing, MBLCLPDI_00060, MBLCLPDI_00411, MBLCLPDI_01901, MBLCLPDI_01902, MBLCLPDI_01903, MBLCLPDI_00118, MBLCLPDI_00196, MBLCLPDI_00439, MBLCLPDI_01896, MBLCLPDI_00530, b4198_missing, MBLCLPDI_00531, b3583_missing, MBLCLPDI_01142, b3132_missing, MBLCLPDI_00256, b2095_missing, b2096_missing, MBLCLPDI_00088, MBLCLPDI_00059, MBLCLPDI_00368, lp_1200_missing, lp_2105_missing, lp_3481_missing, MBLCLPDI_00802, b0063_missing, MBLCLPDI_00465